Cardiolipin Biosynthesis CL(i-12:0/i-22:0/18:2(9Z,11Z)/i-24:0) (SMP0054311, PW055219)

Organism: Homo sapiens
Category: Disease

Description
Cardiolipin (CL) is an important component of the inner mitochondrial membrane where it constitutes about 20% of the total lipid composition. It is essential for the optimal function of numerous enzymes that are involved in mitochondrial energy metabolism. (Wikipedia) Cardiolipin biosynthesis occurs mainly in the mitochondria, but there also exists an alternative synthesis route for CDP-diacylglycerol that takes place in the endoplasmic reticulum. This second route may supplement this pathway. All membrane-localized enzymes are coloured dark green in the image. First, dihydroxyacetone phosphate (or glycerone phosphate) from glycolysis is used by the cytosolic enzyme glycerol-3-phosphate dehydrogenase [NAD(+)] to synthesize sn-glycerol 3-phosphate. Second, the mitochondrial outer membrane enzyme glycerol-3-phosphate acyltransferase esterifies an acyl-group to the sn-1 position of sn-glycerol 3-phosphate to form 1-acyl-sn-glycerol 3-phosphate (lysophosphatidic acid or LPA). Third, the enzyme 1-acyl-sn-glycerol-3-phosphate acyltransferase converts LPA into phosphatidic acid (PA or 1,2-diacyl-sn-glycerol 3-phosphate) by esterifying an acyl-group to the sn-2 position of the glycerol backbone. PA is then transferred to the inner mitochondrial membrane to continue cardiolipin synthesis. Fourth, magnesium-dependent phosphatidate cytidylyltransferase catalyzes the conversion of PA into CDP-diacylglycerol. Fifth, CDP-diacylglycerol--glycerol-3-phosphate 3-phosphatidyltransferase synthesizes phosphatidylglycerophosphate (PGP). Sixth, phosphatidylglycerophosphatase and protein-tyrosine phosphatase dephosphorylates PGP to form phosphatidylglycerol (PG). Last, cardiolipin synthase catalyzes the synthesis of cardiolipin by transferring a phosphatidyl group from a second CDP-diacylglycerol to PG. It requires a divalent metal cation cofactor. Newly synthesized cardiolipins undergo remodeling, a process carried out by the enzyme tafazzin. A mutated tafazzin gene disrupts this post-synthetic remodeling and causes Barth syndrome (BTHS), an X-linked human disease (PMID: 16973164). BTHS patients seem to lack acyl specificity and consequently, many potential cardiolipin species can exist (PMID: 16226238).

Reactions and transport
1. NADH + Dihydroxyacetone phosphate + Hydrogen Ion => NAD + Glycerol 3-phosphate; catalyst: Glycerol-3-phosphate dehydrogenase [NAD(+)], cytoplasmic (GPD1)
2. Isododecanoyl-CoA + Glycerol 3-phosphate => Coenzyme A + LPA(i-12:0/0:0); catalyst: Glycerol-3-phosphate acyltransferase 1, mitochondrial (GPAM)
3. LPA(i-12:0/0:0) + Isodocosanoyl-CoA => Coenzyme A + PA(i-12:0/i-22:0); catalyst: 1-acyl-sn-glycerol-3-phosphate acyltransferase epsilon (AGPAT5)
4. PA(i-12:0/i-22:0) + Cytidine triphosphate => CDP-DG(i-12:0/i-22:0) + Pyrophosphate; catalyst: Phosphatidate cytidylyltransferase 2 (CDS2); EC 2.7.7.41
5. CDP-DG(i-12:0/i-22:0) + Glycerol 3-phosphate => Cytidine monophosphate + PGP(i-12:0/i-22:0); catalyst: CDP-diacylglycerol--glycerol-3-phosphate 3-phosphatidyltransferase, mitochondrial (PGS1); EC 2.7.8.5
6. Water + PGP(i-12:0/i-22:0) => PG(i-12:0/i-22:0) + Phosphate; catalyst: Phosphatidylglycerophosphatase and protein-tyrosine phosphatase 1 (PTPMT1)
7. CDP-DG(18:2(9Z,11Z)/i-24:0) + PG(i-12:0/i-22:0) => Cytidine monophosphate + CL(i-12:0/i-22:0/18:2(9Z,11Z)/i-24:0); catalyst: Cardiolipin synthase (CRLS1)

Linked pathways
Glycolysis via Dihydroxyacetone phosphate

Proteins
Phosphatidate cytidylyltransferase 2 (CDS2, O95674); Cardiolipin synthase (CRLS1, Q9UJA2); CDP-diacylglycerol--glycerol-3-phosphate 3-phosphatidyltransferase, mitochondrial (PGS1, Q32NB8); Glycerol-3-phosphate acyltransferase 1, mitochondrial (GPAM, Q9HCL2); Glycerol-3-phosphate dehydrogenase [NAD(+)], cytoplasmic (GPD1, P21695); Phosphatidylglycerophosphatase and protein-tyrosine phosphatase 1 (PTPMT1, Q8WUK0); 1-acyl-sn-glycerol-3-phosphate acyltransferase epsilon (AGPAT5, Q9NUQ2)

Metabolites
CDP-DG(18:2(9Z,11Z)/i-24:0); CDP-DG(i-12:0/i-22:0); CL(i-12:0/i-22:0/18:2(9Z,11Z)/i-24:0); Coenzyme A; Cytidine monophosphate; Cytidine triphosphate; Dihydroxyacetone phosphate; Glycerol 3-phosphate; Hydrogen Ion; Isodocosanoyl-CoA; Isododecanoyl-CoA; LPA(i-12:0/0:0); NAD; NADH; PA(i-12:0/i-22:0); PG(i-12:0/i-22:0); PGP(i-12:0/i-22:0); Phosphate; Pyrophosphate; Water

References
PMID 16678169, PMID 21173190, PMID 22409430, PMID 18238778, PMID 16460752, PMID 24549054, PMID 7772607, PMID 14702039, PMID 17974005